Lysine biosynthesis in Levilactobacillus brevis BSO 464
Subsystem of Lactobacillus brevis BSO 464 (Tjmoutinho/Lactobacillus), a genome-scale metabolic model of Levilactobacillus brevis BSO 464. It holds 3 reactions.
The model file names no subsystems; reactions are grouped by the subsystem or pathway that their identifiers have in BiGG, VMH, KEGG or MetaCyc, so a group may be only a fragment of its pathway.

1. rxn03012, EC 3.5.99.-
   L-2-Amino-6-oxopimelate => H2O + H+ + tetrahydrodipicolinate  (cytosol)

2. UDP-N-acetylmuramoyl-L-alanyl-D-glutamate:(L)-meso-2,6-diaminoheptanedioate gamma-ligase (ADP-forming), EC 6.3.2.13
   ATP + meso-2,6-Diaminopimelate + UDP-N-acetylmuramoyl-L-alanyl-D-glutamate => ADP + Phosphate + H+ + UDP-N-acetylmuramoyl-L-alanyl-D-gamma-glutamyl-meso-2-6-diaminopimelate  (cytosol)

3. UDP-N-acetylmuramoyl-L-alanyl-D-glutamyl-meso-2,6-diaminoheptanedioate:D-alanyl-D-alanine ligase(ADP-forming), EC 6.3.2.10, 6.3.2.15
   ATP + Ala-Ala + UDP-N-acetylmuramoyl-L-alanyl-D-gamma-glutamyl-meso-2-6-diaminopimelate => ADP + Phosphate + H+ + UDP-N-acetylmuramoyl-L-alanyl-D-glutamyl-6-carboxy-L-lysyl-D-alanyl- D-alanine  (cytosol)